# Cardiolipin Biosynthesis CL(18:2(9Z,12Z)/22:6(4Z,7Z,10Z,13Z,16Z,19Z)/18:2(9Z,12Z)/18:0) (SMP0255794)

Organism: Homo sapiens
Category: Metabolite Pathway / Metabolic

## Description
Cardiolipin (CL) is an important component of the inner mitochondrial membrane where it constitutes about 20% of the total lipid composition. It is essential for the optimal function of numerous enzymes that are involved in mitochondrial energy metabolism (Wikipedia). Cardiolipin biosynthesis occurs mainly in the mitochondria, but there also exists an alternative synthesis route for CDP-diacylglycerol that takes place in the endoplasmic reticulum. This second route may supplement this pathway. All membrane-localized enzymes are coloured dark green in the image. First, dihydroxyacetone phosphate (or glycerone phosphate) from glycolysis is used by the cytosolic enzyme glycerol-3-phosphate dehydrogenase [NAD(+)] to synthesize sn-glycerol 3-phosphate. Second, the mitochondrial outer membrane enzyme glycerol-3-phosphate acyltransferase esterifies an acyl-group to the sn-1 position of sn-glycerol 3-phosphate to form 1-acyl-sn-glycerol 3-phosphate (lysophosphatidic acid or LPA). Third, the enzyme 1-acyl-sn-glycerol-3-phosphate acyltransferase converts LPA into phosphatidic acid (PA or 1,2-diacyl-sn-glycerol 3-phosphate) by esterifying an acyl-group to the sn-2 position of the glycerol backbone. PA is then transferred to the inner mitochondrial membrane to continue cardiolipin synthesis. Fourth, magnesium-dependent phosphatidate cytidylyltransferase catalyzes the conversion of PA into CDP-diacylglycerol. Fifth, CDP-diacylglycerol--glycerol-3-phosphate 3-phosphatidyltransferase synthesizes phosphatidylglycerophosphate (PGP). Sixth, phosphatidylglycerophosphatase and protein-tyrosine phosphatase dephosphorylates PGP to form phosphatidylglycerol (PG). Last, cardiolipin synthase catalyzes the synthesis of cardiolipin by transferring a phosphatidyl group from a second CDP-diacylglycerol to PG. It requires a divalent metal cation cofactor.

## Proteins
Glycerol-3-phosphate dehydrogenase [NAD(+)], cytoplasmic (GPD1, P21695); 1-Acyl-sn-glycerol-3-phosphate acyltransferase epsilon (AGPAT5, Q9NUQ2); Phosphatidate cytidylyltransferase 2 (CDS2, O95674); CDP-diacylglycerol--glycerol-3-phosphate 3-phosphatidyltransferase, mitochondrial (PGS1, Q32NB8); Phosphatidylglycerophosphatase and protein-tyrosine phosphatase 1 (PTPMT1, Q8WUK0); Cardiolipin synthase (CRLS1, Q9UJA2); Glycerol-3-phosphate acyltransferase

## Genes in the diagram
GPAM

## Metabolites
CDP-DG(18:2(9Z,12Z)/18:0); CDP-DG(18:2(9Z,12Z)/22:6(4Z,7Z,10Z,13Z,16Z,19Z)); Coenzyme A; Cytidine monophosphate; Cytidine triphosphate; Dihydroxyacetone phosphate; Docosahexaenoyl-CoA; Glycerol 3-phosphate; Hydrogen Ion; Linoleoyl-CoA; LysoPA(18:2(9Z,12Z)/0:0); NAD; NADH; PA(18:2(9Z,12Z)/22:6(4Z,7Z,10Z,13Z,16Z,19Z)); PG(16:0/16:0); PGP(18:2(9Z,12Z)/22:6(4Z,7Z,10Z,13Z,16Z,19Z)); Phosphate; Pyrophosphate; Water

## Reactions among these elements
1. Dihydroxyacetone phosphate + NADH => Glycerol 3-phosphate + NAD; enzyme: Glycerol-3-phosphate dehydrogenase [NAD(+)], cytoplasmic (GPD1)
2. Linoleoyl-CoA + Glycerol 3-phosphate => Coenzyme A + LysoPA(18:2(9Z,12Z)/0:0); enzyme: Glycerol-3-phosphate acyltransferase (GPAM), glycerol-3-phosphate acyltransferase
3. LysoPA(18:2(9Z,12Z)/0:0) + Docosahexaenoyl-CoA => PA(18:2(9Z,12Z)/22:6(4Z,7Z,10Z,13Z,16Z,19Z)) + Coenzyme A; enzyme: 1-Acyl-sn-glycerol-3-phosphate acyltransferase epsilon (AGPAT5)
4. Cytidine triphosphate + PA(18:2(9Z,12Z)/22:6(4Z,7Z,10Z,13Z,16Z,19Z)) => Pyrophosphate + CDP-DG(18:2(9Z,12Z)/22:6(4Z,7Z,10Z,13Z,16Z,19Z)); enzyme: Phosphatidate cytidylyltransferase 2 (CDS2)
5. CDP-DG(18:2(9Z,12Z)/22:6(4Z,7Z,10Z,13Z,16Z,19Z)) + Glycerol 3-phosphate => PGP(18:2(9Z,12Z)/22:6(4Z,7Z,10Z,13Z,16Z,19Z)) + Cytidine monophosphate; enzyme: CDP-diacylglycerol--glycerol-3-phosphate 3-phosphatidyltransferase, mitochondrial (PGS1)

## References
PMID 16678169, PMID 21173190, PMID 22409430, PMID 18238778, PMID 16460752, PMID 24549054, PMID 7772607, PMID 14702039, PMID 17974005